BiGGr 562_59215: Cofactor and Prosthetic Group Metabolism
Organism: Escherichia coli (genome 562.59215)
5 reactions and 7 genes.
The model file names no subsystems; reactions are grouped by the subsystem or pathway that their identifiers have in BiGG, VMH, KEGG or MetaCyc, so a group may be only a fragment of its pathway.

- 5-amino-6-(D-ribitylamino)uracil + (2S)-2-hydroxy-3-oxobutyl phosphate(2-) → 6,7-dimethyl-8-(1-D-ribityl)lumazine + 2 H2O + phosphate in the cytosol. riboflavin synthase, encoded by OOONHCIN_03187.
- ATP(4-) + pyridoxal → ADP(3-) + hydron + pyridoxal 5'-phosphate(2-) in the cytosol. pyridoxal kinase, encoded by OOONHCIN_00820 or OOONHCIN_01882.
- 2 hydron + 2 superoxide → hydrogen peroxide + dioxygen in the cytosol. superoxide dismutase, encoded by OOONHCIN_04685 or OOONHCIN_01860.
- 5-(2-hydroxyethyl)-4-methylthiazole + ATP(4-) → 4-methyl-5-(2-phosphonatooxyethyl)thiazole(2-) + ADP(3-) + hydron in the cytosol. hydroxyethylthiazole kinase, encoded by OOONHCIN_01203.
- (R)-4'-phosphonatopantothenate(3-) + CTP(4-) + L-cysteine zwitterion → N-[(R)-4-phosphonatopantothenoyl]-L-cysteinate(3-) + cytidine 5'-monophosphate(2-) + hydron + diphosphate(3-) in the cytosol. phosphopantothenate-cysteine ligase, encoded by OOONHCIN_04460.